One subsystem of Model Exported from COBRA Toolbox (emilpaulitz/PCM), a genome-scale metabolic model of an organism or community that the file does not name: 5 reactions and 2 genes.

1. NAD kinase, EC 2.7.1.23
   Adenosine 5-triphosphate + Nicotinamide adenine dinucleotide => Nicotinamide adenine dinucleotide phosphate + Adenosine 5-diphosphate + H+, proton  (chloroplast)
   Genes: ATKyr_1_1G30050

2. ATP:NADH 2'-phosphotransferase
   Adenosine 5-triphosphate + Nicotinamide adenine dinucleotide - reduced => Nicotinamide adenine dinucleotide phosphate - reduced + Adenosine 5-diphosphate + H+, proton  (chloroplast)
   Note: Evidence and GPR from Uniprot or BRENDA

3. NADPH:NAD+ oxidoreductase
   Nicotinamide adenine dinucleotide phosphate - reduced + Nicotinamide adenine dinucleotide => Nicotinamide adenine dinucleotide - reduced + Nicotinamide adenine dinucleotide phosphate  (chloroplast)

4. NADPH:NAD+ oxidoreductase (reversible)
   Nicotinamide adenine dinucleotide - reduced + Nicotinamide adenine dinucleotide phosphate => Nicotinamide adenine dinucleotide phosphate - reduced + Nicotinamide adenine dinucleotide  (chloroplast)

5. NADP+ 2'-phosphohydrolase
   H2O, water + Nicotinamide adenine dinucleotide phosphate => Orthophosphate + Nicotinamide adenine dinucleotide  (chloroplast)
   Genes: ATKyr_1_2G29460
   Note: Evidence and GPR from Uniprot or BRENDA

Genes: ATKyr_1_1G30050, ATKyr_1_2G29460

Subsystem: MetaCyc:NAD(P)/NADPH interconversion